One subsystem of LF_bin_7_pep (JianfengLiu1/Biohydrogen_GEMs_iMeta), a genome-scale metabolic model of an organism or community that the file does not name: 56 reactions and 27 genes.
The model file names no subsystems; reactions are grouped by the subsystem or pathway that their identifiers have in BiGG, VMH, KEGG or MetaCyc, so a group may be only a fragment of its pathway.

reaction | equation | compartment | EC | gene rule | PMID
N-Acetyl-D-glucosamine transport via PEP:Pyr PTS | N-Acetyl-D-glucosamine [extracellular space] + Phosphoenolpyruvate [cytosol] => N-Acetyl-D-glucosamine 6-phosphate [cytosol] + Pyruvate [cytosol] | several | - | LF_bin_7_GM001190 | -
Galactose transport via PTS | D-Galactose [extracellular space] + Phosphoenolpyruvate [cytosol] <=> D-Galactose 6-phosphate [cytosol] + Pyruvate [cytosol] | several | - | LF_bin_7_GM001190 | -
Dipeptide transport via ABC system ala-his | Ala-His [extracellular space] + ATP [cytosol] + H2O [cytosol] => ADP [cytosol] + Ala-His [cytosol] + H+ [cytosol] + Phosphate [cytosol] | several | - | - | -
Dipeptide transport via ABC system ala-leu | Ala-Leu [extracellular space] + ATP [cytosol] + H2O [cytosol] => ADP [cytosol] + Ala-Leu [cytosol] + H+ [cytosol] + Phosphate [cytosol] | several | - | - | -
Dipeptide transport via ABC system ala-thr | Ala-L-Thr-L [extracellular space] + ATP [cytosol] + H2O [cytosol] => ADP [cytosol] + Ala-L-Thr-L [cytosol] + H+ [cytosol] + Phosphate [cytosol] | several | - | - | -
Arbutin transport via PEPPyr PTS | Arbutin [extracellular space] + Phosphoenolpyruvate [cytosol] => Arbutin 6-phosphate [cytosol] + Pyruvate [cytosol] | several | - | LF_bin_7_GM001190 | -
Cadmium transport out via ABC system | ATP [cytosol] + Cadmium [cytosol] + H2O [cytosol] => ADP [cytosol] + Cadmium [extracellular space] + H+ [cytosol] + Phosphate [cytosol] | several | 3.6.3.3, 3.6.3.46 | LF_bin_7_GM000204 | -
Cobalt (Co+2) transport via diffusion (extracellular to cytoplasm) | Co2+ [cytosol] <=> Co2+ [extracellular space] | several | - | LF_bin_7_GM000977 or LF_bin_7_GM001473 | -
Cys Gly transport in via symport | Cys Gly [extracellular space] + H+ [extracellular space] => Cys Gly [cytosol] + H+ [cytosol] | several | - | - | -
L cystine transport via ABC system | ATP [cytosol] + L-Cystathionine [extracellular space] + H2O [cytosol] => ADP [cytosol] + L-Cystathionine [cytosol] + H+ [cytosol] + Phosphate [cytosol] | several | - | - | -
Dipeptide transport via ABC system  ala asp | Ala L asp L [extracellular space] + ATP [cytosol] + H2O [cytosol] => ADP [cytosol] + Ala L asp L [cytosol] + H+ [cytosol] + Phosphate [cytosol] | several | - | - | -
Dipeptide transport via ABC system  gly pro L | ATP [cytosol] + Gly pro L C7H12N2O3 [extracellular space] + H2O [cytosol] => ADP [cytosol] + Gly pro L C7H12N2O3 [cytosol] + H+ [cytosol] + Phosphate [cytosol] | several | - | - | -
Dipeptide transport via ABC system  gly asn | ATP [cytosol] + Gly asn L [extracellular space] + H2O [cytosol] => ADP [cytosol] + Gly asn L [cytosol] + H+ [cytosol] + Phosphate [cytosol] | several | - | - | -
Iron (II) transport via ABC system | ATP [cytosol] + Fe2+ [extracellular space] + H2O [cytosol] => ADP [cytosol] + Fe2+ [cytosol] + H+ [cytosol] + Phosphate [cytosol] | several | - | LF_bin_7_GM000711 | -
Iron (III) transport via ABC system | ATP [cytosol] + Iron (Fe3+) [extracellular space] + H2O [cytosol] => ADP [cytosol] + Iron (Fe3+) [cytosol] + H+ [cytosol] + Phosphate [cytosol] | several | 3.6.3.30 | LF_bin_7_GM001477 | -
D-fructose transport via PEP:Pyr PTS | D-Fructose [extracellular space] + Phosphoenolpyruvate [cytosol] => D-Fructose 1-phosphate [cytosol] + Pyruvate [cytosol] | several | - | LF_bin_7_GM001190 | -
Galactitol transport via PEP:Pyr PTS | Galactitol [extracellular space] + Phosphoenolpyruvate [cytosol] => Galactitol 1-phosphate [cytosol] + Pyruvate [cytosol] | several | - | LF_bin_7_GM001190 | -
D-glucosamine transport via PEP:Pyr PTS | D-Glucosamine [extracellular space] + Phosphoenolpyruvate [cytosol] => D-Glucosamine 6-phosphate [cytosol] + Pyruvate [cytosol] | several | - | LF_bin_7_GM001190 | -
D-glucose transport via ABC system | ATP [cytosol] + D-Glucose [extracellular space] + H2O [cytosol] => ADP [cytosol] + D-Glucose [cytosol] + H+ [cytosol] + Phosphate [cytosol] | several | 3.6.3.17 | LF_bin_7_GM000674 or (LF_bin_7_GM000674 and LF_bin_7_GM001000) | -
D-glucose transport via PEP:Pyr PTS | D-Glucose [extracellular space] + Phosphoenolpyruvate [cytosol] => D-Glucose 6-phosphate [cytosol] + Pyruvate [cytosol] | several | - | LF_bin_7_GM001190 | -
L-glutamine transport via ABC system | ATP [cytosol] + L-Glutamine [extracellular space] + H2O [cytosol] => ADP [cytosol] + L-Glutamine [cytosol] + H+ [cytosol] + Phosphate [cytosol] | several | 3.6.3.21 | LF_bin_7_GM000094 | -
Sn-Glycerol 3-phosphate transport via ABC system | ATP [cytosol] + Glycerol 3-phosphate [extracellular space] + H2O [cytosol] => ADP [cytosol] + Glycerol 3-phosphate [cytosol] + H+ [cytosol] + Phosphate [cytosol] | several | 3.6.3.20 | LF_bin_7_GM000674 and LF_bin_7_GM000752 | -
H2s transport (diffusion) | Hydrogen sulfide [cytosol] <=> Hydrogen sulfide [extracellular space] | several | - | none (spontaneous) | -
L isoleucine reversible transport via proton symport | H+ [extracellular space] + L-Isoleucine [extracellular space] => H+ [cytosol] + L-Isoleucine [cytosol] | several | - | - | -
Potassium transport via uniport (facilitated diffusion) | Potassium [extracellular space] <=> Potassium [cytosol] | several | - | LF_bin_7_GM001333 | -
Lipoate transport via proton symport | H+ [extracellular space] + Lipoate [extracellular space] => H+ [cytosol] + Lipoate [cytosol] | several | - | LF_bin_7_GM000599 | -
Tripeptide transport | ATP [cytosol] + H2O [cytosol] + Lysine-glutamine-glycine tripeptide [extracellular space] => ADP [cytosol] + H+ [cytosol] + Lysine-glutamine-glycine tripeptide [cytosol] + Phosphate [cytosol] | several | - | - | -
Maltohexaose transport via ABC system | ATP [cytosol] + H2O [cytosol] + Maltohexaose [extracellular space] => ADP [cytosol] + H+ [cytosol] + Maltohexaose [cytosol] + Phosphate [cytosol] | several | - | LF_bin_7_GM000964 | -
Maltotriose transport via ABC system | ATP [cytosol] + H2O [cytosol] + Maltotriose [extracellular space] => ADP [cytosol] + H+ [cytosol] + Maltotriose [cytosol] + Phosphate [cytosol] | several | 3.6.3 | LF_bin_7_GM000964 | -
Maltose transport via ABC system | ATP [cytosol] + H2O [cytosol] + Maltose [extracellular space] => ADP [cytosol] + H+ [cytosol] + Maltose [cytosol] + Phosphate [cytosol] | several | 3.6.3.19 | LF_bin_7_GM000674 or LF_bin_7_GM000964 or (LF_bin_7_GM000674 and LF_bin_7_GM001000) | -
D-mannose transport via PEP:Pyr PTS | D-Mannose [extracellular space] + Phosphoenolpyruvate [cytosol] => D-Mannose 6-phosphate [cytosol] + Pyruvate [cytosol] | several | - | LF_bin_7_GM001190 | -
D-methionine transport via ABC system | ATP [cytosol] + H2O [cytosol] + D-Methionine [extracellular space] => ADP [cytosol] + H+ [cytosol] + D-Methionine [cytosol] + Phosphate [cytosol] | several | - | LF_bin_7_GM000094 or LF_bin_7_GM000754 | -
L-methionine transport via ABC system | ATP [cytosol] + H2O [cytosol] + L-Methionine [extracellular space] => ADP [cytosol] + H+ [cytosol] + L-Methionine [cytosol] + Phosphate [cytosol] | several | - | LF_bin_7_GM000094 | -
Magnesium transport in/out via permease (no H+) | Magnesium [cytosol] <=> Magnesium [extracellular space] | several | - | LF_bin_7_GM000977 or LF_bin_7_GM001473 | -
Mannitol transport via PEP:Pyr PTS | D-Mannitol [extracellular space] + Phosphoenolpyruvate [cytosol] => D-Mannitol 1-phosphate [cytosol] + Pyruvate [cytosol] | several | - | LF_bin_7_GM001190 | -
Manganese transport via ABC system | ATP [cytosol] + H2O [cytosol] + Manganese [extracellular space] => ADP [cytosol] + H+ [cytosol] + Manganese [cytosol] + Phosphate [cytosol] | several | 3.6.3.35 | LF_bin_7_GM000876 or LF_bin_7_GM001559 or LF_bin_7_GM001560 | -
Methanesulfonate transport via ABC system | ATP [cytosol] + H2O [cytosol] + Methanesulfonate [extracellular space] => ADP [cytosol] + H+ [cytosol] + Methanesulfonate [cytosol] + Phosphate [cytosol] | several | - | LF_bin_7_GM001047 | -
Potassium/sodium symport system (periplasm) | Potassium [periplasm] + Sodium [periplasm] => Potassium [cytosol] + Sodium [cytosol] | several | - | LF_bin_7_GM001333 and LF_bin_7_GM001334 | -
Nitrite transport out via proton antiport | H+ [extracellular space] + Nitrite [cytosol] => H+ [cytosol] + Nitrite [extracellular space] | several | - | - | -
Nitrate transport in via nitrite antiport | Nitrite [cytosol] + Nitrate [extracellular space] => Nitrite [extracellular space] + Nitrate [cytosol] | several | - | - | -
L phenylalanine reversible transport via proton symport | H+ [extracellular space] + L-Phenylalanine [extracellular space] => H+ [cytosol] + L-Phenylalanine [cytosol] | several | - | - | -
Phosphate transport via ABC system | ATP [cytosol] + H2O [cytosol] + Phosphate [extracellular space] => ADP [cytosol] + H+ [cytosol] + 2 Phosphate [cytosol] | several | 3.6.3.27 | LF_bin_7_GM001239 or (LF_bin_7_GM001236 and LF_bin_7_GM001239) or (LF_bin_7_GM001236 and LF_bin_7_GM001237 and LF_bin_7_GM001238 and LF_bin_7_GM001239) | -
Inorganic diphosphatase (sodium translocation) | H2O [cytosol] + Sodium [cytosol] + Diphosphate [cytosol] => H+ [cytosol] + Sodium [extracellular space] + 2 Phosphate [cytosol] | several | - | LF_bin_7_GM000355 | -
Diphosphate transport in via ABC system | ATP [cytosol] + H2O [cytosol] + Diphosphate [extracellular space] => ADP [cytosol] + H+ [cytosol] + Phosphate [cytosol] + Diphosphate [cytosol] | several | - | LF_bin_7_GM001239 | -
D-ribose transport via ABC system | ATP [cytosol] + H2O [cytosol] + D-Ribose [extracellular space] => ADP [cytosol] + H+ [cytosol] + Phosphate [cytosol] + D-Ribose [cytosol] | several | 3.6.3.17 | LF_bin_7_GM000674 or (LF_bin_7_GM000674 and LF_bin_7_GM001000) | -
Taurine transport via ABC system | ATP [cytosol] + H2O [cytosol] + Taurine [extracellular space] => ADP [cytosol] + H+ [cytosol] + Phosphate [cytosol] + Taurine [cytosol] | several | 3.6.3.36 | LF_bin_7_GM001047 | -
L tryptophan reversible transport via proton symport | H+ [extracellular space] + L-Tryptophan [extracellular space] => H+ [cytosol] + L-Tryptophan [cytosol] | several | - | - | -
L tyrosine reversible transport via proton symport | H+ [extracellular space] + L-Tyrosine [extracellular space] => H+ [cytosol] + L-Tyrosine [cytosol] | several | - | - | -
L valine reversible transport via proton symport | H+ [extracellular space] + L-Valine [extracellular space] => H+ [cytosol] + L-Valine [cytosol] | several | - | - | -
Zinc transport via ABC system | ATP [cytosol] + H2O [cytosol] + Zinc [extracellular space] => ADP [cytosol] + H+ [cytosol] + Phosphate [cytosol] + Zinc [cytosol] | several | 3.6.3.5 | LF_bin_7_GM000204 or LF_bin_7_GM001559 or LF_bin_7_GM001560 or (LF_bin_7_GM001558 and LF_bin_7_GM001559) | -
Acetoin transport via ABC system | R Acetoin [extracellular space] + ATP [cytosol] + H2O [cytosol] => R Acetoin [cytosol] + ADP [cytosol] + H+ [cytosol] + Phosphate [cytosol] | several | - | LF_bin_7_GM000229 or LF_bin_7_GM000855 | -
Acetoin efflux  via ABC system | R Acetoin [cytosol] + ATP [cytosol] + H2O [cytosol] => R Acetoin [extracellular space] + ADP [cytosol] + H+ [cytosol] + Phosphate [cytosol] | several | - | LF_bin_7_GM000229 | -
Boundary reactions, extracellular space, both ways: Coenzyme A; Chloride.
Boundary reactions, cytosol, both ways: Diacetyl.
Boundary reactions, extracellular space, leaves the system: Folate.

Subsystem: Transport